Cardiolipin Biosynthesis CL(8:0/i-15:0/16:0/18:0) (SMP0393474)

Organism: Homo sapiens
Category: Metabolite Pathway / Metabolic

Summary
Cardiolipin (CL) is an important component of the inner mitochondrial membrane where it constitutes about 20% of the total lipid composition. It is essential for the optimal function of numerous enzymes that are involved in mitochondrial energy metabolism (Wikipedia). Cardiolipin biosynthesis occurs mainly in the mitochondria, but there also exists an alternative synthesis route for CDP-diacylglycerol that takes place in the endoplasmic reticulum. This second route may supplement this pathway. All membrane-localized enzymes are coloured dark green in the image. First, dihydroxyacetone phosphate (or glycerone phosphate) from glycolysis is used by the cytosolic enzyme glycerol-3-phosphate dehydrogenase [NAD(+)] to synthesize sn-glycerol 3-phosphate. Second, the mitochondrial outer membrane enzyme glycerol-3-phosphate acyltransferase esterifies an acyl-group to the sn-1 position of sn-glycerol 3-phosphate to form 1-acyl-sn-glycerol 3-phosphate (lysophosphatidic acid or LPA). Third, the enzyme 1-acyl-sn-glycerol-3-phosphate acyltransferase converts LPA into phosphatidic acid (PA or 1,2-diacyl-sn-glycerol 3-phosphate) by esterifying an acyl-group to the sn-2 position of the glycerol backbone. PA is then transferred to the inner mitochondrial membrane to continue cardiolipin synthesis. Fourth, magnesium-dependent phosphatidate cytidylyltransferase catalyzes the conversion of PA into CDP-diacylglycerol. Fifth, CDP-diacylglycerol--glycerol-3-phosphate 3-phosphatidyltransferase synthesizes phosphatidylglycerophosphate (PGP). Sixth, phosphatidylglycerophosphatase and protein-tyrosine phosphatase dephosphorylates PGP to form phosphatidylglycerol (PG). Last, cardiolipin synthase catalyzes the synthesis of cardiolipin by transferring a phosphatidyl group from a second CDP-diacylglycerol to PG. It requires a divalent metal cation cofactor.

Reactions among these elements
1. Dihydroxyacetone phosphate + NADH => Glycerol 3-phosphate + NAD; enzyme: Glycerol-3-phosphate dehydrogenase [NAD(+)], cytoplasmic (GPD1)
2. Octanoyl-CoA + Glycerol 3-phosphate => Coenzyme A + LysoPA(8:0/0:0); enzyme: Glycerol-3-phosphate acyltransferase (GPAM)
3. LysoPA(8:0/0:0) + Isopentadecanoyl-CoA => Coenzyme A + PA(8:0/i-15:0); enzyme: 1-Acyl-sn-glycerol-3-phosphate acyltransferase epsilon

Proteins
Glycerol-3-phosphate dehydrogenase [NAD(+)], cytoplasmic (GPD1, P21695); 1-Acyl-sn-glycerol-3-phosphate acyltransferase epsilon (AGPAT5, Q9NUQ2); Phosphatidate cytidylyltransferase 2 (CDS2, O95674); CDP-diacylglycerol--glycerol-3-phosphate 3-phosphatidyltransferase, mitochondrial (PGS1, Q32NB8); Phosphatidylglycerophosphatase and protein-tyrosine phosphatase 1 (PTPMT1, Q8WUK0); Cardiolipin synthase (CRLS1, Q9UJA2); Glycerol-3-phosphate acyltransferase

Genes in the diagram
GPAM

Metabolites
CDP-DG(16:0/18:0); Coenzyme A; Cytidine monophosphate; Cytidine triphosphate; Dihydroxyacetone phosphate; Glycerol 3-phosphate; Hydrogen Ion; Isopentadecanoyl-CoA; LysoPA(8:0/0:0); NAD; NADH; Octanoyl-CoA; PA(8:0/i-15:0); PG(16:0/16:0); Phosphate; Pyrophosphate; Water

References
PMID 16678169, PMID 21173190, PMID 22409430, PMID 18238778, PMID 16460752, PMID 24549054, PMID 7772607, PMID 14702039, PMID 17974005